Cardiolipin Biosynthesis CL(18:0/20:5(5Z,8Z,11Z,14Z,17Z)/22:5(7Z,10Z,13Z,16Z,19Z)/18:2(9Z,12Z)) (SMP0651172)

Organism: Rattus norvegicus
Category: Metabolite Pathway / Metabolic

Description
Cardiolipin (CL) is an important component of the inner mitochondrial membrane where it constitutes about 20% of the total lipid composition. It is essential for the optimal function of numerous enzymes that are involved in mitochondrial energy metabolism (Wikipedia). Cardiolipin biosynthesis occurs mainly in the mitochondria, but there also exists an alternative synthesis route for CDP-diacylglycerol that takes place in the endoplasmic reticulum. This second route may supplement this pathway. All membrane-localized enzymes are coloured dark green in the image. First, dihydroxyacetone phosphate (or glycerone phosphate) from glycolysis is used by the cytosolic enzyme glycerol-3-phosphate dehydrogenase [NAD(+)] to synthesize sn-glycerol 3-phosphate. Second, the mitochondrial outer membrane enzyme glycerol-3-phosphate acyltransferase esterifies an acyl-group to the sn-1 position of sn-glycerol 3-phosphate to form 1-acyl-sn-glycerol 3-phosphate (lysophosphatidic acid or LPA). Third, the enzyme 1-acyl-sn-glycerol-3-phosphate acyltransferase converts LPA into phosphatidic acid (PA or 1,2-diacyl-sn-glycerol 3-phosphate) by esterifying an acyl-group to the sn-2 position of the glycerol backbone. PA is then transferred to the inner mitochondrial membrane to continue cardiolipin synthesis. Fourth, magnesium-dependent phosphatidate cytidylyltransferase catalyzes the conversion of PA into CDP-diacylglycerol. Fifth, CDP-diacylglycerol--glycerol-3-phosphate 3-phosphatidyltransferase synthesizes phosphatidylglycerophosphate (PGP). Sixth, phosphatidylglycerophosphatase and protein-tyrosine phosphatase dephosphorylates PGP to form phosphatidylglycerol (PG). Last, cardiolipin synthase catalyzes the synthesis of cardiolipin by transferring a phosphatidyl group from a second CDP-diacylglycerol to PG. It requires a divalent metal cation cofactor.

References
PMID 15057822, PMID 22673903, PMID 15489334, PMID 15632090